Path2Models BMID000000141576: genome-scale metabolic model of Listeria monocytogenes serovar 1/2a (strain ATCC BAA-679 / EGD-e)
Generated automatically from KEGG and MetaCyc with the SuBliMinaL Toolbox for the Path2Models project (PMID 24180668). The file also holds 1258 placeholder transport steps without genes, one for each metabolite, which are not listed.

The model has 1263 reactions, 2458 metabolites and 1056 genes. Metabolites by compartment: intracellular 1213, extracellular 1212, biomass 33.
The model assigns no subsystems; reactions are grouped by the KEGG pathway of their KEGG reaction, so a group may be only a fragment of its pathway. Arrows are two-way because the pipeline did not curate directions.

Subsystems (reactions, genes):
- Reactions with no subsystem: 314, 197
- Purine metabolism: 82, 86
- Pyrimidine metabolism: 70, 60
- Porphyrin and chlorophyll metabolism: 57, 49
- Glycolysis / Gluconeogenesis: 43, 75
- Fatty acid biosynthesis: 43, 13
- Pyruvate metabolism: 39, 57
- Arginine and proline metabolism: 36, 39
- Amino sugar and nucleotide sugar metabolism: 32, 58
- Cysteine and methionine metabolism: 32, 37
- Phenylalanine, tyrosine and tryptophan biosynthesis: 30, 39
- Alanine, aspartate and glutamate metabolism: 27, 40
- One carbon pool by folate: 27, 20
- Aminoacyl-tRNA biosynthesis: 26, 49
- Methane metabolism: 24, 56
- Pentose phosphate pathway: 24, 68
- Fructose and mannose metabolism: 24, 66
- Terpenoid backbone biosynthesis: 24, 29
- Valine, leucine and isoleucine biosynthesis: 24, 23
- Glycine, serine and threonine metabolism: 23, 47
- Carbon fixation pathways in prokaryotes: 23, 44
- Pantothenate and CoA biosynthesis: 23, 33
- Folate biosynthesis: 23, 16
- Citrate cycle (TCA cycle): 21, 25
- Starch and sucrose metabolism: 21, 25
- Valine, leucine and isoleucine degradation: 21, 16
- Glycerophospholipid metabolism: 20, 25
- Carbon fixation in photosynthetic organisms: 19, 54
- Propanoate metabolism: 19, 25
- Lysine biosynthesis: 18, 31
- Galactose metabolism: 17, 26
- Butanoate metabolism: 17, 37
- Glyoxylate and dicarboxylate metabolism: 15, 20
- Nicotinate and nicotinamide metabolism: 15, 15
- Ubiquinone and other terpenoid-quinone biosynthesis: 14, 17
- Peptidoglycan biosynthesis: 13, 19
- Thiamine metabolism: 12, 15
- Riboflavin metabolism: 12, 5
- Inositol phosphate metabolism: 11, 11
- Histidine metabolism: 11, 21
- Nitrogen metabolism: 10, 11
- Vitamin B6 metabolism: 10, 6
- Biotin metabolism: 10, 6
- Glycerolipid metabolism: 9, 16
- Selenocompound metabolism: 9, 9
- Cyanoamino acid metabolism: 8, 10
- Tyrosine metabolism: 8, 7
- Pentose and glucuronate interconversions: 7, 17
- Glutathione metabolism: 7, 12
- Lysine degradation: 7, 3
- Phenylalanine metabolism: 7, 6
- beta-Alanine metabolism: 7, 7
- Streptomycin biosynthesis: 7, 11
- Benzoate degradation: 6, 7
- Taurine and hypotaurine metabolism: 6, 14
- D-Glutamine and D-glutamate metabolism: 6, 12
- Biosynthesis of unsaturated fatty acids: 5, 6
- C5-Branched dibasic acid metabolism: 5, 11
- Chloroalkane and chloroalkene degradation: 5, 2
- D-Alanine metabolism: 4, 9
- Polyketide sugar unit biosynthesis: 4, 8
- Fatty acid degradation: 3, 2
- Tryptophan metabolism: 3, 3
- Sulfur metabolism: 3, 5
- Glucosinolate biosynthesis: 3, 3
- Tropane, piperidine and pyridine alkaloid biosynthesis: 3, 3
- Styrene degradation: 3, 2
- Dioxin degradation: 3, 4
- Xylene degradation: 3, 4
- Phosphonate and phosphinate metabolism: 3, 3
- D-Arginine and D-ornithine metabolism: 3, 1
- Butirosin and neomycin biosynthesis: 3, 3
- Polycyclic aromatic hydrocarbon degradation: 3, 1
- Aminobenzoate degradation: 3, 3
- Carotenoid biosynthesis: 3, 0
- Lipopolysaccharide biosynthesis: 3, 1
- Synthesis and degradation of ketone bodies: 2, 2
- Biosynthesis of siderophore group nonribosomal peptides: 2, 2
- Novobiocin biosynthesis: 2, 5
- Isoquinoline alkaloid biosynthesis: 2, 3
- Arachidonic acid metabolism: 2, 1
- Naphthalene degradation: 2, 1
- Lipoic acid metabolism: 2, 3
- Primary bile acid biosynthesis: 2, 2
- Ether lipid metabolism: 2, 1
- Zeatin biosynthesis: 2, 1
- Fatty acid elongation: 1, 1
- Benzoxazinoid biosynthesis: 1, 2
- Biosynthesis of vancomycin group antibiotics: 1, 2
- Tetracycline biosynthesis: 1, 4
- Aflatoxin biosynthesis: 1, 4
- Ascorbate and aldarate metabolism: 1, 4
- Biosynthesis of type II polyketide products: 1, 1
- N-Glycan biosynthesis: 1, 1
- Phenylpropanoid biosynthesis: 1, 3
- Biosynthesis of ansamycins: 1, 5
- Ethylbenzene degradation: 1, 1
- Chlorocyclohexane and chlorobenzene degradation: 1, 0

Biomass reaction BIOMASS_REACTION: glycine + L-tyrosine zwitterion + L-aspartate(1-) + L-lysinium(1+) + L-threonine zwitterion + L-isoleucine zwitterion + L-leucine zwitterion + L-valine zwitterion + L-argininium(1+) + L-asparagine zwitterion + glutamate(1-) + L-glutamine zwitterion + L-proline + L-histidine zwitterion + L-alanine zwitterion + L-serine + L-cysteine zwitterion + L-methionine zwitterion + L-phenylalanine + L-tryptophan zwitterion + AMP + GMP(3-) + CMP + UMP(2-) + dAMP + dGMP(2-) + dCMP(2-) + dTMP + glycogen + ATP => ADP + phosphate + biomass